Nucleotide Salvage Pathway in Bacillus subtilis subsp. subtilis str. 168
Subsystem of nl1_transposed_filled_constrained (YahyaFarooqi/AntiGEM), a genome-scale metabolic model of Bacillus subtilis subsp. subtilis str. 168. It holds 26 reactions and 19 genes.
The model file names no subsystems; reactions are grouped by the subsystem or pathway that their identifiers have in BiGG, VMH, KEGG or MetaCyc, so a group may be only a fragment of its pathway.

reaction | equation | compartment | EC | gene rule | PMID
Adenosine kinase | Adenosine + ATP → ADP + AMP + H+ | cytosol | 2.7.1.74, 2.7.1.20 | dck | -
Adenylate kinase | AMP + ATP ⇌ 2 ADP | cytosol | 2.7.4.3 | adk | -
ATP:cytidine 5'-phosphotransferase | ATP + Cytidine → ADP + CMP + H+ | cytosol | 2.7.1.48, 2.7.1.213 | udk | -
Cytidylate kinase (CMP) | ATP + CMP ⇌ ADP + CDP | cytosol | 2.7.4.25, 2.7.4.14 | cmk | -
Nucleoside-diphosphate kinase (ATP:CDP) | ATP + CDP ⇌ ADP + CTP | cytosol | 2.7.4.6 | ndk | -
Ribonucleoside-diphosphate reductase (CDP) | CDP + Reduced thioredoxin → DCDP + H2O + Oxidized thioredoxin | cytosol | 1.17.4.1 | nrdE and nrdF and nrdI | -
Nucleoside-diphosphate kinase (ATP:dCDP) | ATP + DCDP ⇌ ADP + DCTP | cytosol | 2.7.4.6 | ndk | -
Deoxyguanylate kinase (dGMP:ATP) | ATP + DGMP ⇌ ADP + DGDP | cytosol | 2.7.4.13, 2.7.4.12, 2.7.4.8 | gmk | -
Nucleoside-diphosphate kinase (ATP:dGDP) | ATP + DGDP ⇌ ADP + DGTP | cytosol | 2.7.4.6 | ndk | -
Nucleoside-diphosphate kinase (ATP:GDP) | ATP + GDP ⇌ ADP + GTP | cytosol | 2.7.4.6 | ndk | -
Nucleoside-diphosphate kinase (ATP:UDP) | ATP + UDP ⇌ ADP + UTP | cytosol | 2.7.4.6 | ndk | -
Nicotinate-nucleotide adenylyltransferase | ATP + H+ + Nicotinate D-ribonucleotide ⇌ Deamino-NAD+ + Diphosphate | cytosol | 2.7.7.18, 2.7.7.1 | nadD | -
Ribonucleoside-diphosphate reductase (UDP) | Reduced thioredoxin + UDP → DUDP + H2O + Oxidized thioredoxin | cytosol | 1.17.4.1 | nrdE and nrdF and nrdI | -
Thymidylate synthase | DUMP + 5,10-Methylenetetrahydrofolate → 7,8-Dihydrofolate + DTMP | cytosol | 2.1.1.45 | thyA or thyB | -
DTMP kinase | ATP + DTMP ⇌ ADP + DTDP | cytosol | 2.7.4.13, 2.7.4.12, 2.7.4.9 | tmk | -
Nucleoside-diphosphate kinase (ATP:dTDP) | ATP + DTDP ⇌ ADP + DTTP | cytosol | 2.7.4.6 | ndk | -
5'-nucleotidase (dTMP) | DTMP + H2O → Phosphate + Thymidine | cytosol | 3.1.3.35, 3.1.3.89, 3.1.3.5 | yfkN | -
Thymidine phosphorylase | Phosphate + Thymidine ⇌ 2-Deoxy-D-ribose 1-phosphate + Thymine | cytosol | 2.4.2.4, 2.4.2.2 | pdp | -
Purine-nucleoside phosphorylase (Deoxyadenosine) | Deoxyadenosine + Phosphate ⇌ 2-Deoxy-D-ribose 1-phosphate + Adenine | cytosol | 2.4.2.1 | deoD or pupG | -
Purine-nucleoside phosphorylase (Deoxyguanosine) | Deoxyguanosine + Phosphate ⇌ 2-Deoxy-D-ribose 1-phosphate + Guanine | cytosol | 2.4.2.1, 2.4.2.4 | deoD or pupG | -
Guanine phosphoribosyltransferase | Guanine + 5-Phospho-alpha-D-ribose 1-diphosphate ⇌ GMP + Diphosphate | cytosol | 2.4.2.8, 2.4.2.7, 2.4.2.22 | hprT | -
Guanylate kinase (GMP:ATP) | ATP + GMP ⇌ ADP + GDP | cytosol | 2.7.4.8 | gmk | -
Purine-nucleoside phosphorylase (Adenosine) | Adenosine + Phosphate ⇌ Adenine + Alpha-D-Ribose 1-phosphate | cytosol | 2.4.2.1 | pupG or deoD | -
UMP kinase | ATP + UMP → ADP + UDP | cytosol | 2.7.4.4, 2.7.4.22, 2.7.4.14 | cmk or pyrH | -
Ribonucleoside-diphosphate reductase (ADP) | ADP + Reduced thioredoxin → DADP + H2O + Oxidized thioredoxin | cytosol | 1.17.4.1 | nrdE and nrdF and nrdI | -
Nucleoside-diphosphate kinase (ATP:dADP) | ATP + DADP ⇌ ADP + DATP | cytosol | 2.7.4.6 | ndk | -

Genes: dck, adk, udk, cmk, gmk, tmk, hprT, ndk, nadD, nrdE, nrdF, nrdI, pdp, thyA, thyB, yfkN, pyrH, pupG, deoD